Phenylalanine, tyrosine and tryptophan biosynthesis - Streptococcus agalactiae ILRI112
KEGG pathway sagr00400
Organism: Streptococcus agalactiae ILRI112 (Prokaryotes > Bacteria > Bacilli > Streptococcus)
Derived from the reference map by orthology, which does not show that the pathway is active here.
Class: Metabolism > Amino acid metabolism

## Shikimate pathway, phosphoenolpyruvate + erythrose-4P => chorismate (module M00022, partly present)
(1) Phosphoenolpyruvate + D-Erythrose 4-phosphate => 2-Dehydro-3-deoxy-D-arabino-heptonate 7-phosphate. Phosphoenolpyruvate + D-Erythrose 4-phosphate + H2O <=> 2-Dehydro-3-deoxy-D-arabino-heptonate 7-phosphate + Orthophosphate (R01826, EC 2.5.1.54). Catalysed by 3-deoxy-7-phosphoheptulonate synthase: SAIL_17410.
(2) 2-Dehydro-3-deoxy-D-arabino-heptonate 7-phosphate => 3-Dehydroquinate. 2-Dehydro-3-deoxy-D-arabino-heptonate 7-phosphate <=> 3-Dehydroquinate + Orthophosphate (R03083, EC 4.2.3.4). Catalysed by 3-dehydroquinate synthase: SAIL_14330.
(3) 3-Dehydroquinate <=> 3-Dehydroshikimate. 3-Dehydroquinate <=> 3-Dehydroshikimate + H2O (R03084, EC 4.2.1.10). Catalysed by 3-dehydroquinate dehydratase I: SAIL_14340.
(4) 3-Dehydroshikimate <=> Shikimate. Reaction R02413. No gene is listed for this step.
(5) Shikimate => Shikimate 3-phosphate. ATP + Shikimate <=> ADP + Shikimate 3-phosphate (R02412, EC 2.7.1.71). Catalysed by shikimate kinase: SAIL_6760.
(6) Shikimate 3-phosphate <=> 5-O-(1-Carboxyvinyl)-3-phosphoshikimate. Phosphoenolpyruvate + Shikimate 3-phosphate <=> Orthophosphate + 5-O-(1-Carboxyvinyl)-3-phosphoshikimate (R03460, EC 2.5.1.19). Catalysed by 3-phosphoshikimate 1-carboxyvinyltransferase: SAIL_6740.
(7) 5-O-(1-Carboxyvinyl)-3-phosphoshikimate => Chorismate. 5-O-(1-Carboxyvinyl)-3-phosphoshikimate <=> Chorismate + Orthophosphate (R01714, EC 4.2.3.5). Catalysed by chorismate synthase: SAIL_14320.

## Further reactions
Chorismate => Anthranilate. Chorismate + Ammonia <=> Anthranilate + Pyruvate + H2O (R00985, EC 4.1.3.27). Catalysed by anthranilate synthase component II: SAIL_5790.
Chorismate => Anthranilate. Chorismate + L-Glutamine <=> Anthranilate + Pyruvate + L-Glutamate (R00986, EC 4.1.3.27). Catalysed by anthranilate synthase component II: SAIL_5790.
Chorismate <=> Prephenate (R01715, EC 5.4.99.5). Catalysed by chorismate mutase: SAIL_6610.
